Pathway: Tyrosine metabolism - Paenibacillus sp. URB8-2
KEGG pathway paub00350
Organism: Paenibacillus sp. URB8-2 (Prokaryotes > Bacteria > Bacilli > Paenibacillus)
The steps and any description are KEGG's general ones. This genome's genes are matched to them by orthology.
Only part of this genome's gene assignments is listed here.
Class: Metabolism > Amino acid metabolism

[Reactions]
L-Tyrosine <=> 3-(4-Hydroxyphenyl)pyruvate. L-Tyrosine + 2-Oxoglutarate <=> 3-(4-Hydroxyphenyl)pyruvate + L-Glutamate (R00734, EC 2.6.1.1, 2.6.1.9). Catalysed by aspartate aminotransferase: PUR_45280; histidinol-phosphate aminotransferase: hisC_1 (PUR_20810), hisC_2 (PUR_21660), hisC_3 (PUR_27740), hisC_4 (PUR_33330).
3,4-Dihydroxyphenylethyleneglycol <=> 3,4-Dihydroxymandelaldehyde. 3,4-Dihydroxyphenylethyleneglycol + NAD+ <=> 3,4-Dihydroxymandelaldehyde + NADH + H+ (R04880, EC 1.1.1.1). Catalysed by S-(hydroxymethyl)glutathione dehydrogenase / alcohol dehydrogenase: adhB (PUR_11870); acetaldehyde dehydrogenase / alcohol dehydrogenase: PUR_35510.
